Sulfur metabolism in Pseudoalteromonas atlantica (strain T6c / ATCC BAA-1087)
Subsystem of Path2Models BMID000000141720, a genome-scale metabolic model of Pseudoalteromonas atlantica (strain T6c / ATCC BAA-1087). It holds 14 reactions and 25 genes.
The model assigns no subsystems; reactions are grouped by the KEGG pathway of their KEGG reaction, so a group may be only a fragment of its pathway. Arrows are two-way because the pipeline did not curate directions.

1. O3-acetyl-L-serine:hydrogen-sulfide 2-amino-2-carboxyethyltransferase (MNXR30965_i), EC 2.5.1.47, 2.5.1.49, 2.5.1.65, 4.2.99.8
   acetate + L-cysteine zwitterion ⇌ O-acetyl-L-serine zwitterion + hydrogen sulfide  (intracellular)
   Genes: Patl_0400 or Patl_1882 or Patl_2517 or MetaCyc_GHGT_2564_MONOMER

2. acetyl-CoA:L-serine O-acetyltransferase (MNXR4808_i), EC 2.3.1.30
   CoA + O-acetyl-L-serine zwitterion ⇌ acetyl-CoA(4-) + L-serine  (intracellular)
   Genes: Patl_1236 or Patl_4078 or MetaCyc_GHGT_1258_MONOMER or MetaCyc_GHGT_4159_MONOMER

3. O4-succinyl-L-homoserine:hydrogen sulfide S-(3-amino-3-carboxypropyl)transferase (MNXR32404_i), EC 2.5.1.-, 2.5.1.48, 4.2.99.9
   O-succinyl-L-homoserinate(1-) + hydrogen sulfide ⇌ homocysteine zwitterion + succinate(2-)  (intracellular)
   Genes: Patl_4021

4. hydrogen-sulfide:NADP+ oxidoreductase (MNXR32737_i), EC 1.8.1.2, 1.8.2.2
   3 H2O + 3 NADP(+) + hydrogen sulfide ⇌ 3 H(+) + 3 NADPH + HSO(3)(-)  (intracellular)
   Genes: Patl_4038 or Patl_4039 or MetaCyc_GHGT_4119_MONOMER or MetaCyc_GHGT_4120_MONOMER

5. adenosine 3',5'-bisphosphate,sulfite:oxidized-thioredoxin oxidoreductase (3'-phosphoadenosine-5'-phosphosulfate -forming) (MNXR4102_i), EC 1.8.4.8
   H(+) + thioredoxin disulfide + adenosine 3',5'-bisphosphate + HSO(3)(-) ⇌ thioredoxin + 3'-phosphoadenosine-5'-phosphosulfate  (intracellular)
   Genes: Patl_4037 or MetaCyc_GHGT_4118_MONOMER or MetaCyc_GHGT_4119_MONOMER or MetaCyc_GHGT_4120_MONOMER

6. ATP:adenylylsulfate 3'-phosphotransferase (MNXR513_i), EC 2.7.1.25
   H(+) + 3'-phosphoadenosine-5'-phosphosulfate + ADP ⇌ adenosine 5'-phosphosulfate + ATP  (intracellular)
   Genes: Patl_1650 or Patl_0137 or Patl_1649 or MetaCyc_GHGT_1680_MONOMER

7. ATP:sulfate adenylyltransferase (MNXR4764_i), EC 2.7.7.4
   H(+) + ATP + sulfate ⇌ diphosphate(3-) + adenosine 5'-phosphosulfate  (intracellular)
   Genes: Patl_1648 or Patl_1651 or MetaCyc_GHGT_1678_MONOMER or MetaCyc_GHGT_1681_MONOMER

8. 3'-Phospho-5'-adenylyl sulfate 3'-phosphohydrolase (MNXR966_i), EC 3.1.3.7
   H2O + 3'-phosphoadenosine-5'-phosphosulfate ⇌ adenosine 5'-phosphosulfate + phosphate  (intracellular)
   Genes: Patl_0137 or Patl_1649 or Patl_1650

9. ADP:sulfate adenylyltransferase (MNXR4859_i), EC 2.7.7.5
   H(+) + sulfate + ADP ⇌ adenosine 5'-phosphosulfate + phosphate  (intracellular)
   Genes: Patl_1648 or Patl_1651

10. Adenylylsulfate sulfohydrolase (MNXR5457_i), EC 3.6.2.1
   H2O + adenosine 5'-phosphosulfate ⇌ 2 H(+) + AMP + sulfate  (intracellular)
   Genes: Patl_1648 or Patl_1651

11. Hydrogen-sulfide:ferredoxin oxidoreductase (MNXR56739_i), EC 1.8.7.1
   8 H(+) + 3 reduced ferredoxin + HSO(3)(-) ⇌ 3 oxidized ferredoxin + 3 H2O + hydrogen sulfide  (intracellular)
   Genes: Patl_4038 or Patl_4039 or MetaCyc_GHGT_4119_MONOMER or MetaCyc_GHGT_4120_MONOMER

12. hydrogen-sulfide:acceptor oxidoreductase (MNXR56720_i), EC 1.8.99.1
   3 H2O + hydrogen sulfide + an oxidized electron acceptor ⇌ 6 H(+) + AH2 + HSO(3)(-)  (intracellular)
   Genes: Patl_4038 or Patl_4039 or MetaCyc_GHGT_4119_MONOMER or MetaCyc_GHGT_4120_MONOMER

13. thiosulfate:cyanide sulfurtranserase (MNXR1326_i), EC 2.8.1.1
   H(+) + hydrogen cyanide + trioxidosulfanidosulfate(1-) ⇌ H(+) + isothiocyanic acid + HSO(3)(-)  (intracellular)
   Genes: MetaCyc_GHGT_68_MONOMER

14. Succinyl-CoA:L-homoserine O-succinyltransferase (MNXR3051_i), EC 2.3.1.46
   CoA + O-succinyl-L-homoserinate(1-) ⇌ L-homoserine zwitterion + succinyl-CoA(5-)  (intracellular)
   Genes: Patl_3021

Genes: Patl_1648, Patl_1651, MetaCyc_GHGT_1678_MONOMER, MetaCyc_GHGT_1681_MONOMER, Patl_1650, Patl_0137, Patl_1649, MetaCyc_GHGT_1680_MONOMER, Patl_4021, Patl_0400, Patl_1882, Patl_2517, MetaCyc_GHGT_2564_MONOMER, Patl_1236, Patl_4078, MetaCyc_GHGT_1258_MONOMER, MetaCyc_GHGT_4159_MONOMER, Patl_3021, Patl_4037, MetaCyc_GHGT_4118_MONOMER, MetaCyc_GHGT_4119_MONOMER, MetaCyc_GHGT_4120_MONOMER, Patl_4038, Patl_4039, MetaCyc_GHGT_68_MONOMER